One subsystem of Oscillatoria-nigro-viridis (paromita98/RECONSTRUCTION-OF-GENOME-SCALE-METABOLIC-MODEL), a genome-scale metabolic model of an organism or community that the file does not name: 6 reactions and 4 genes.

1. acetyl-CoA:L-serine O-acetyltransferase, EC 2.3.1.30
   Acetyl-CoA + L-Serine => CoA + O-Acetyl-L-serine  (cytosol)
   Genes: NC_019729_1_5589863_5589219 or NC_019729_1_6445178_6444558
   KEGG R00586; MetaNetX MNXR104275

2. O3-acetyl-L-serine:hydrogen-sulfide 2-amino-2-carboxyethyltransferase, EC 2.5.1.47
   O-Acetyl-L-serine + H2S => Acetate + L-Cysteine  (cytosol)
   Genes: NC_019729_1_3553033_3553962 or NC_019729_1_5587316_5586384
   KEGG R00897; MetaNetX MNXR97007

3. O3-Acetyl-L-serine acetate-lyase (adding hydrogen sulfide), EC 2.5.1.47
   O-Acetyl-L-serine + H2S2O3 <=> H+ + Acetate + S-sulfocysteine  (cytosol)
   Genes: NC_019729_1_3553033_3553962 or NC_019729_1_5587316_5586384
   KEGG R03132; MetaNetX MNXR95415

4. cysteine synthase (Selenide), EC 2.5.1.47
   O-Acetyl-L-serine + Selenide <=> H+ + Acetate + L-Selenocysteine  (cytosol)
   Genes: NC_019729_1_3553033_3553962 or NC_019729_1_5587316_5586384
   KEGG R03601; MetaNetX MNXR95414

5. O3-Acetyl-L-serine acetate-lyase (adding hydrogen sulfide), EC 2.5.1.47
   O-Acetyl-L-serine + Selenide => H+ + Acetate + Selenocysteine  (cytosol)
   Genes: NC_019729_1_3553033_3553962 or NC_019729_1_5587316_5586384
   KEGG R03601; MetaNetX MNXR95414

6. O3-acetyl-L-serine:thiosulfate 2-amino-2-carboxyethyltransferase (reducing, L-cysteine-forming), EC 2.5.1.47
   O-Acetyl-L-serine + H2S2O3 + trdrd => H+ + Acetate + Sulfite + L-Cysteine + trdox  (cytosol)
   Genes: NC_019729_1_3553033_3553962 or NC_019729_1_5587316_5586384
   KEGG R04859; MetaNetX MNXR95636

Genes: NC_019729_1_5589863_5589219, NC_019729_1_6445178_6444558, NC_019729_1_3553033_3553962, NC_019729_1_5587316_5586384

Subsystem: L-cysteine biosynthesis I